# Cardiolipin Biosynthesis CL(14:0/15:0/16:1(9Z)/18:1(11Z)) (SMP0096448, PW097471)

Organism: Drosophila melanogaster
Category: Metabolic

## Description
Cardiolipin (CL) is an important component of the inner mitochondrial membrane where it constitutes about 20% of the total lipid composition. It is essential for the optimal function of numerous enzymes that are involved in mitochondrial energy metabolism (Wikipedia). Cardiolipin biosynthesis occurs mainly in the mitochondria, but there also exists an alternative synthesis route for CDP-diacylglycerol that takes place in the endoplasmic reticulum. This second route may supplement this pathway. All membrane-localized enzymes are coloured dark green in the image. First, dihydroxyacetone phosphate (or glycerone phosphate) from glycolysis is used by the cytosolic enzyme glycerol-3-phosphate dehydrogenase [NAD(+)] to synthesize sn-glycerol 3-phosphate. Second, the mitochondrial outer membrane enzyme glycerol-3-phosphate acyltransferase esterifies an acyl-group to the sn-1 position of sn-glycerol 3-phosphate to form 1-acyl-sn-glycerol 3-phosphate (lysophosphatidic acid or LPA). Third, the enzyme 1-acyl-sn-glycerol-3-phosphate acyltransferase converts LPA into phosphatidic acid (PA or 1,2-diacyl-sn-glycerol 3-phosphate) by esterifying an acyl-group to the sn-2 position of the glycerol backbone. PA is then transferred to the inner mitochondrial membrane to continue cardiolipin synthesis. Fourth, magnesium-dependent phosphatidate cytidylyltransferase catalyzes the conversion of PA into CDP-diacylglycerol. Fifth, CDP-diacylglycerol--glycerol-3-phosphate 3-phosphatidyltransferase synthesizes phosphatidylglycerophosphate (PGP). Sixth, phosphatidylglycerophosphatase and protein-tyrosine phosphatase dephosphorylates PGP to form phosphatidylglycerol (PG). Last, cardiolipin synthase catalyzes the synthesis of cardiolipin by transferring a phosphatidyl group from a second CDP-diacylglycerol to PG. It requires a divalent metal cation cofactor.

## Reactions
1. NADH + Dihydroxyacetone phosphate + Hydrogen Ion => NAD + Glycerol 3-phosphate; catalyst: Glycerol-3-phosphate dehydrogenase [NAD(+)], cytoplasmic (Gpdh)
2. Tetradecanoyl-CoA + Glycerol 3-phosphate => Coenzyme A + LPA(14:0/0:0); catalyst: BcDNA.GH07066 (mino)
3. Pentadecanoyl-CoA + LPA(14:0/0:0) => Coenzyme A + PA(14:0/15:0); catalyst: 1-acyl-sn-glycerol-3-phosphate acyltransferase (Agpat1)
4. Transport: PA(14:0/15:0) [Mitochondrial Outer Membrane] => PA(14:0/15:0) [Mitochondrial Inner Membrane]
5. Cytidine triphosphate + PA(14:0/15:0) => CDP-DG(14:0/15:0) + Pyrophosphate; catalyst: Phosphatidate cytidylyltransferase (CdsA-RA); EC 2.7.7.41
6. CDP-DG(14:0/15:0) + Glycerol 3-phosphate => Cytidine monophosphate + PGP(14:0/15:0); catalyst: CDP-diacylglycerol--glycerol-3-phosphate 3-phosphatidyltransferase (PL D); EC 2.7.8.5
7. Water + PGP(14:0/15:0) => PG(14:0/15:0) + Phosphate; catalyst: Phosphatidylglycerophosphatase and protein-tyrosine phosphatase 1 (PTPMT1)
8. PG(14:0/15:0) + CDP-DG(16:1(9Z)/18:1(11Z)) => Cytidine monophosphate + CL(14:0/15:0/16:1(9Z)/18:1(11Z)); catalyst: Probable cardiolipin synthase (CMP-forming) (CLS)

## Linked pathways
Glycolysis via Dihydroxyacetone phosphate

## Proteins
Phosphatidate cytidylyltransferase (CdsA-RA, B6IDT4); BcDNA.GH07066 (mino, Q9Y137); 1-acyl-sn-glycerol-3-phosphate acyltransferase (Agpat1, Q9VYJ4); Glycerol-3-phosphate dehydrogenase [NAD(+)], cytoplasmic (Gpdh, Q9VML0); CDP-diacylglycerol--glycerol-3-phosphate 3-phosphatidyltransferase (PL D, Q9VE36); Phosphatidylglycerophosphatase and protein-tyrosine phosphatase 1 (PTPMT1, Q9VCI6); Probable cardiolipin synthase (CMP-forming) (CLS, Q9VBN4)

## Metabolites
CDP-DG(14:0/15:0); CDP-DG(16:1(9Z)/18:1(11Z)); CL(14:0/15:0/16:1(9Z)/18:1(11Z)); Coenzyme A; Cytidine monophosphate; Cytidine triphosphate; Dihydroxyacetone phosphate; Glycerol 3-phosphate; Hydrogen Ion; LPA(14:0/0:0); NAD; NADH; PA(14:0/15:0); PG(14:0/15:0); PGP(14:0/15:0); Pentadecanoyl-CoA; Phosphate; Pyrophosphate; Tetradecanoyl-CoA; Water